One subsystem of Path2Models BMID000000141084, a genome-scale metabolic model of Stackebrandtia nassauensis (strain DSM 44728 / NRRL B-16338 / NBRC 102104 / LLR-40K-21): 11 reactions and 16 genes.
The model assigns no subsystems; reactions are grouped by the KEGG pathway of their KEGG reaction, so a group may be only a fragment of its pathway. Arrows are two-way because the pipeline did not curate directions.

1. glycine oxidase, EC 1.4.3.19
   2-iminoacetate ⇌ glycine  (intracellular)
   Genes: Snas_0912
   KEGG R07463

2. L-cysteine:[ThiI] sulfurtransferase, EC 2.8.1.7
   L-cysteine zwitterion + [Enzyme]-cysteine ⇌ L-alanine zwitterion + [Enzyme]-S-sulfanylcysteine  (intracellular)
   Genes: Snas_2360 or Snas_2446 or Snas_4129
   KEGG R07460

3. ATP:4-amino-2-methyl-5-phosphomethylpyrimidine phosphotransferase, EC 2.7.4.7
   2-Methyl-4-amino-5-hydroxymethylpyrimidine diphosphate + ADP ⇌ ATP + 4-amino-2-methyl-5-phosphonatomethylpyrimidine(2-)  (intracellular)
   Genes: Snas_0915 or MetaCyc_GHHC_926_MONOMER
   KEGG R04509

4. ATP:4-amino-5-hydroxymethyl-2-methylpyrimidine 5-phosphotransferase, EC 2.7.1.49
   H(+) + ADP + 4-amino-2-methyl-5-phosphonatomethylpyrimidine(2-) ⇌ ATP + 4-amino-5-hydroxymethyl-2-methylpyrimidine  (intracellular)
   Genes: Snas_0915 or MetaCyc_GHHC_926_MONOMER
   KEGG R03471

5. R03472
   4-amino-5-hydroxymethyl-2-methylpyrimidine ⇌ 5-amino-1-(5-phosphonato-D-ribosyl)imidazol-3-ium  (intracellular)
   Genes: Snas_0916
   KEGG R03472

6. 2-methyl-4-amino-5-hydroxymethylpyrimidine-diphosphate:4-methyl-5-(2-phosphoethyl)-thiazole 2-methyl-4-aminopyridine-5-methenyltransferase, EC 2.5.1.3
   H(+) + 2-Methyl-4-amino-5-hydroxymethylpyrimidine diphosphate + 4-methyl-5-(2-phosphonatooxyethyl)thiazole(2-) ⇌ diphosphate(3-) + thiamine(1+) monophosphate(2-)  (intracellular)
   Genes: Snas_0911 or Snas_5258 or MetaCyc_GHHC_5294_MONOMER or MetaCyc_GHHC_922_MONOMER
   KEGG R03223

7. ATP:thiamin-phosphate phosphotransferase, EC 2.7.4.16
   ATP + thiamine(1+) monophosphate(2-) ⇌ ADP + Thiamine diphosphate  (intracellular)
   Genes: Snas_2111 or MetaCyc_GHHC_2131_MONOMER
   KEGG R00617

8. Thiamin diphosphate phosphohydrolase, EC 3.6.1.15
   H2O + Thiamine diphosphate ⇌ H(+) + thiamine(1+) monophosphate(2-) + phosphate  (intracellular)
   Genes: Snas_2111
   KEGG R00615

9. 1-Deoxy-D-xylulose-5-phosphate pyruvate-lyase (carboxylating), EC 2.2.1.7
   H(+) + pyruvate + D-glyceraldehyde 3-phosphate ⇌ CO(2) + 1-deoxy-D-xylulose 5-phosphate(2-)  (intracellular)
   Genes: Snas_4523 or MetaCyc_GHHC_2014_MONOMER or MetaCyc_GHHC_4555_MONOMER
   KEGG R05636

10. 2-(2-carboxy-4-methylthiazol-5-yl)ethyl phosphate isomerase, EC 5.3.99.10
   2-(2-carboxy-4-methylthiazol-5-yl)ethyl phosphate ⇌ (R,Z)- 2-(2-carboxy-4-methylthiazol-5(2H)-ylidene)ethyl phosphate  (intracellular)
   KEGG R09977

11. ATP:4-methyl-5-(2-hydroxyethyl)-thiazole 2-phosphotransferase, EC 2.7.1.50
   H(+) + ADP + 4-methyl-5-(2-phosphonatooxyethyl)thiazole(2-) ⇌ ATP + 5-(2-hydroxyethyl)-4-methylthiazole  (intracellular)
   Genes: MetaCyc_GHHC_922_MONOMER
   KEGG R04448

Subsystem: Thiamine metabolism